Cardiolipin Biosynthesis CL(22:6(4Z,7Z,10Z,13Z,16Z,19Z)/20:5(5Z,8Z,11Z,14Z,17Z)/20:5(5Z,8Z,11Z,14Z,17Z)/20:4(5Z,8Z,11Z,14Z)) (SMP0252796)

Organism: Homo sapiens
Category: Metabolite Pathway / Metabolic

Summary:
Cardiolipin (CL) is an important component of the inner mitochondrial membrane where it constitutes about 20% of the total lipid composition. It is essential for the optimal function of numerous enzymes that are involved in mitochondrial energy metabolism (Wikipedia). Cardiolipin biosynthesis occurs mainly in the mitochondria, but there also exists an alternative synthesis route for CDP-diacylglycerol that takes place in the endoplasmic reticulum. This second route may supplement this pathway. All membrane-localized enzymes are coloured dark green in the image. First, dihydroxyacetone phosphate (or glycerone phosphate) from glycolysis is used by the cytosolic enzyme glycerol-3-phosphate dehydrogenase [NAD(+)] to synthesize sn-glycerol 3-phosphate. Second, the mitochondrial outer membrane enzyme glycerol-3-phosphate acyltransferase esterifies an acyl-group to the sn-1 position of sn-glycerol 3-phosphate to form 1-acyl-sn-glycerol 3-phosphate (lysophosphatidic acid or LPA). Third, the enzyme 1-acyl-sn-glycerol-3-phosphate acyltransferase converts LPA into phosphatidic acid (PA or 1,2-diacyl-sn-glycerol 3-phosphate) by esterifying an acyl-group to the sn-2 position of the glycerol backbone. PA is then transferred to the inner mitochondrial membrane to continue cardiolipin synthesis. Fourth, magnesium-dependent phosphatidate cytidylyltransferase catalyzes the conversion of PA into CDP-diacylglycerol. Fifth, CDP-diacylglycerol--glycerol-3-phosphate 3-phosphatidyltransferase synthesizes phosphatidylglycerophosphate (PGP). Sixth, phosphatidylglycerophosphatase and protein-tyrosine phosphatase dephosphorylates PGP to form phosphatidylglycerol (PG). Last, cardiolipin synthase catalyzes the synthesis of cardiolipin by transferring a phosphatidyl group from a second CDP-diacylglycerol to PG. It requires a divalent metal cation cofactor.

Reactions among these elements:
1. Dihydroxyacetone phosphate + NADH => Glycerol 3-phosphate + NAD; catalysed by Glycerol-3-phosphate dehydrogenase [NAD(+)], cytoplasmic (GPD1)
2. Docosahexaenoyl-CoA + Glycerol 3-phosphate => Coenzyme A + LysoPA(22:6(4Z,7Z,10Z,13Z,16Z,19Z)/0:0); catalysed by Glycerol-3-phosphate acyltransferase (GPAM)

Proteins:
Glycerol-3-phosphate dehydrogenase [NAD(+)], cytoplasmic (GPD1, P21695); 1-Acyl-sn-glycerol-3-phosphate acyltransferase epsilon (AGPAT5, Q9NUQ2); Phosphatidate cytidylyltransferase 2 (CDS2, O95674); CDP-diacylglycerol--glycerol-3-phosphate 3-phosphatidyltransferase, mitochondrial (PGS1, Q32NB8); Phosphatidylglycerophosphatase and protein-tyrosine phosphatase 1 (PTPMT1, Q8WUK0); Cardiolipin synthase (CRLS1, Q9UJA2); Glycerol-3-phosphate acyltransferase

Genes in the diagram:
GPAM

Metabolites:
Coenzyme A; Cytidine monophosphate; Cytidine triphosphate; Dihydroxyacetone phosphate; Docosahexaenoyl-CoA; Eicosapentaenoyl-CoA; Glycerol 3-phosphate; Hydrogen Ion; LysoPA(22:6(4Z,7Z,10Z,13Z,16Z,19Z)/0:0); NAD; NADH; PA(22:6(4Z,7Z,10Z,13Z,16Z,19Z)/20:5(5Z,8Z,11Z,14Z,17Z)); PG(16:0/16:0); Phosphate; Pyrophosphate; Water

References:
PMID 16678169, PMID 21173190, PMID 22409430, PMID 16460752, PMID 24549054, PMID 7772607, PMID 14702039, PMID 17974005